Sutterella_wadsworthensis_2_1_59BFAA_SEED_model (LuisSoares/MMinte): Naphthalene degradation
Organism: Sutterella wadsworthensis
8 reactions and 4 genes.
The model file names no subsystems; reactions are grouped by the subsystem or pathway that their identifiers have in BiGG, VMH, KEGG or MetaCyc, so a group may be only a fragment of its pathway.

1. rxn04723, EC 1.2.1.-
   H2O + NAD + 3-Methylsalicylaldehyde <=> NADH + 2 H+ + 3-Methylsalicylate  (cytosol_0)
   Genes: RefSeq.742823.3.ADMG01000041.CDS.44668.45687.fwd or fig|742823.3.peg.1907

2. rxn04712, EC 4.1.99.-
   Fumarate + 2-Methylnaphthalene => Naphthyl-2-methyl-succinic acid  (cytosol_0)
   Genes: RefSeq.742823.3.ADMG01000045.CDS.32367.32981.rev

3. 2 naphthylmethanol NAD oxidoreductase, EC 1.1.1.1
   NAD + (2-Naphthyl)methanol <=> NADH + H+ + 2-Naphthaldehyde  (cytosol_0)
   Genes: fig|742823.3.peg.953

4. rxn04737, EC 1.2.1.-
   H2O + NAD + 2-Naphthaldehyde <=> NADH + 2 H+ + 2-Naphthoic acid  (cytosol_0)
   Genes: RefSeq.742823.3.ADMG01000041.CDS.44668.45687.fwd or fig|742823.3.peg.1907

5. salicylaldehyde:NAD+ oxidoreductase, EC 1.2.1.-, 1.2.1.65
   H2O + NAD + Salicylaldehyde <=> NADH + 2 H+ + SALC  (cytosol_0)
   Genes: RefSeq.742823.3.ADMG01000041.CDS.44668.45687.fwd or fig|742823.3.peg.1907

6. 1 hydroxymethylnaphthalene NAD oxidoreductase, EC 1.1.1.1
   NAD + 1-Naphthalenemethanol <=> NADH + H+ + 1-Naphthaldehyde  (cytosol_0)
   Genes: fig|742823.3.peg.953

7. rxn04727, EC 1.2.1.-
   H2O + NAD + 1-Naphthaldehyde <=> NADH + 2 H+ + 1-Naphthoic acid  (cytosol_0)
   Genes: RefSeq.742823.3.ADMG01000041.CDS.44668.45687.fwd or fig|742823.3.peg.1907

8. rxn04744, EC 1.2.1.-
   H2O + NAD + 4-Hydroxymethylsalicylaldehyde <=> NADH + 2 H+ + 4-Hydroxymethylsalicylate  (cytosol_0)
   Genes: RefSeq.742823.3.ADMG01000041.CDS.44668.45687.fwd or fig|742823.3.peg.1907